Glutathione metabolism in Homo sapiens
Subsystem of Generic genome-scale metabolic model of Homo sapiens (vttresearch/Comp2GPR), a genome-scale metabolic model of Homo sapiens. It holds 12 reactions and 35 genes.
The model file names no subsystems; reactions are grouped by the subsystem or pathway that their identifiers have in BiGG, VMH, KEGG or MetaCyc, so a group may be only a fragment of its pathway.

reaction | equation | compartment | EC | gene rule | PMID
MAR04120: glutathione:hydrogen-peroxide oxidoreductase | 2 GSH + H2O2 => GSSG + 2 H2O | extracellular | 1.11.1.9, 1.11.1.24, 1.11.1.25, 1.11.1.26, 1.11.1.27, 1.11.1.28, 1.11.1.29 | GPX7 or PRDX1 or PRDX6 or PRDX5 or GPX8 or GPX4 or PRDX2 or GPX2 or GPX6 or GPX3 or GPX5 or GPX1 | 12427732, 2229017, 25178, 28781, 4209402, 6882790, 7437054
MAR04708: gamma-glutamylcyclotransferase (gamma-glutamyl-cysteine) | gamma-glutamyl-cysteine => 5-oxoproline + cysteine | cytosol | 4.3.2.9 | GGCT or GGACT | 6137189
MAR03889: 5-oxo-L-proline amidohydrolase (ATP-hydrolysing) | 5-oxoproline + ATP + 2 H2O => ADP + glutamate + H+ + Pi | cytosol | 3.5.2.9 | OPLAH | 10078874, 9516961
MAR03868: glutathione:NAD+ oxidoreductase | GSSG + H+ + NADH => 2 GSH + NAD+ | cytosol | 1.8.1.7 | GSR | 10781871, 12821209, 237878, 31912, 4380255, 8981046, 9621574
MAR04116: glutathione:hydrogen-peroxide oxidoreductase | 2 GSH + H2O2 => GSSG + 2 H2O | cytosol | 1.11.1.9, 1.11.1.24, 1.11.1.25, 1.11.1.26, 1.11.1.27, 1.11.1.28, 1.11.1.29 | PRDX3 or GPX7 or PRDX1 or PRDX6 or PRDX5 or GPX8 or GPX4 or PRDX2 or GPX2 or GPX6 or GPX3 or GPX5 or GPX1 | 12427732, 2229017, 25178, 28781, 4209402, 6882790, 7437054
MAR08769: gamma-glutamyltransferase (alanine) | alanine [cytosol] + GSH [cytosol] => (5-L-glutamyl)-L-amino acid [extracellular] + cys-gly [extracellular] | several | 2.3.2.2 | GGT5 or GGT1 or GGTLC2 or GGT7 or GGTLC1 or GGT6 | -
MAR08770: gamma-glutamylcyclotransferase ((5-L-glutamyl)-L-amino acid) | (5-L-glutamyl)-L-amino acid [extracellular] => 5-oxoproline [cytosol] + alanine [cytosol] | several | 4.3.2.9 | GGCT or GGACT | -
MAR04329: L-cysteinylglycine dipeptidase | cys-gly + H2O => cysteine + glycine | extracellular | 3.4.11.1, 3.4.11.2 | LAP3 or NPEPPS or ANPEP | 16189153, 9751082
MAR08771: transport of GSH (cytosol to mitochondria) | GSH [cytosol] => GSH [mitochondria] | several | - | SLC25A39 or SLC25A40 | 25637873, 34707288, 35513392
MAR04121: glutathione:hydrogen-peroxide oxidoreductase | 2 GSH + H2O2 => GSSG + 2 H2O | mitochondria | 1.11.1.9, 1.11.1.24, 1.11.1.25, 1.11.1.26, 1.11.1.27, 1.11.1.28, 1.11.1.29 | PRDX3 or GPX7 or PRDX1 or PRDX6 or PRDX5 or GPX8 or GPX4 or PRDX2 or GPX2 or GPX6 or GPX3 or GPX5 or GPX1 | 12427732, 2229017, 25178, 28781, 4209402, 6882790, 7437054
MAR03869: glutathione:NAD+ oxidoreductase | GSSG + H+ + NADH => 2 GSH + NAD+ | mitochondria | 1.8.1.7 | GSR | 10781871, 12821209, 237878, 31912, 4380255, 8981046, 9621574
MAR09806: glutathione:insulin oxidoreductase | 2 GSH + insulin-(SS) => GSSG + Insulin-(SH)2 | cytosol | 5.3.4.1 | (PDIA4 and EDEM1) or PDIA5 or PDIA6 or TMX3 or PDIA3 or P4HB | -